Biosynthesis of cofactors - Metamycoplasma canadense
KEGG pathway mcan01240
Organism: Metamycoplasma canadense (Prokaryotes > Bacteria > Mycoplasmatota > Metamycoplasma)
Genes are placed on KEGG's reference pathway by orthology. The organism may not use every step.
Only part of this genome's gene assignments is listed here.
Class: Pathway map

[C1-unit interconversion, prokaryotes (module M00140, partly present)]
Step 1: Tetrahydrofolate => 5,10-Methylenetetrahydrofolate. 5,10-Methylenetetrahydrofolate + Glycine + H2O <=> Tetrahydrofolate + L-Serine (R00945, EC 2.1.2.1). Catalysed by glycine hydroxymethyltransferase: glyA (MCAN360_0118).
Step 2: 5,10-Methylenetetrahydrofolate <=> 5,10-Methenyltetrahydrofolate. 5,10-Methylenetetrahydrofolate + NADP+ <=> 5,10-Methenyltetrahydrofolate + NADPH (R01220, EC 1.5.1.5). Catalysed by methylenetetrahydrofolate dehydrogenase (NADP+) / methenyltetrahydrofolate cyclohydrolase: folD (MCAN360_0040).
Step 3: 5,10-Methenyltetrahydrofolate <=> 10-Formyltetrahydrofolate. 5,10-Methenyltetrahydrofolate + H2O <=> 10-Formyltetrahydrofolate + H+ (R01655, EC 3.5.4.9). Catalysed by methylenetetrahydrofolate dehydrogenase (NADP+) / methenyltetrahydrofolate cyclohydrolase: folD.
Step 4: 10-Formyltetrahydrofolate => Tetrahydrofolate. Reaction R00943.

[Further reactions]
* L-Glutamate => L-Glutamyl-tRNA(Glu). tRNA(Glu) + L-Glutamate + ATP <=> L-Glutamyl-tRNA(Glu) + Diphosphate + AMP (R05578, EC 6.1.1.24). Catalysed by nondiscriminating glutamyl-tRNA synthetase: glnS (MCAN360_0167).
* 5-Amino-6-(5'-phospho-D-ribitylamino)uracil => 5-Amino-6-(1-D-ribitylamino)uracil. 5-Amino-6-(5'-phospho-D-ribitylamino)uracil + H2O <=> 5-Amino-6-(1-D-ribitylamino)uracil + Orthophosphate (R07280, EC 3.1.3.104). Catalysed by 5-amino-6-(5-phospho-D-ribitylamino)uracil phosphatase: cof (MCAN360_0464).
* Riboflavin => FMN. ATP + Riboflavin <=> ADP + FMN (R00549, EC 2.7.1.26). Catalysed by riboflavin kinase / FMN adenylyltransferase: ribF (MCAN360_0389).
* FMN => FAD. ATP + FMN <=> Diphosphate + FAD (R00161, EC 2.7.7.2). Catalysed by riboflavin kinase / FMN adenylyltransferase: ribF.
* Adenylyl-[sulfur-carrier protein] => Thiocarboxy-[sulfur-carrier protein]. [Enzyme]-S-sulfanylcysteine + Adenylyl-[sulfur-carrier protein] + Reduced acceptor <=> AMP + Thiocarboxy-[sulfur-carrier protein] + [Enzyme]-cysteine + Acceptor (R07461, EC 2.8.1.4). Catalysed by tRNA uracil 4-sulfurtransferase: thiI (MCAN360_0349).
* Nicotinate D-ribonucleotide => Deamino-NAD+. ATP + Nicotinate D-ribonucleotide <=> Diphosphate + Deamino-NAD+ (R03005, EC 2.7.7.18). Catalysed by nicotinate-nucleotide adenylyltransferase: nadD (MCAN360_0073).
* Deamino-NAD+ => NAD+. ATP + Deamino-NAD+ + Ammonia <=> AMP + Diphosphate + NAD+ (R00189, EC 6.3.1.5). Catalysed by NAD+ synthase: nadE (MCAN360_0426).
* AMP => ADP. ATP + AMP <=> 2 ADP (R00127, EC 2.7.4.3). Catalysed by adenylate kinase: adk (MCAN360_0686).
* UMP <=> UDP. ATP + UMP <=> ADP + UDP (R00158, EC 2.7.4.22). Catalysed by uridylate kinase: pyrH (MCAN360_0140).
* Enzyme N6-(dihydrolipoyl)lysine <=> Enzyme N6-(lipoyl)lysine. Enzyme N6-(dihydrolipoyl)lysine + NAD+ <=> Enzyme N6-(lipoyl)lysine + NADH + H+ (R07618, EC 1.8.1.4). Catalysed by dihydrolipoyl dehydrogenase: lpd (MCAN360_0609).
* L-Methionine => S-Adenosyl-L-methionine. Orthophosphate + Diphosphate + S-Adenosyl-L-methionine <=> ATP + L-Methionine + H2O (R00177, EC 2.5.1.6). Catalysed by S-adenosylmethionine synthetase: metK (MCAN360_0600).
* Nicotinate => Nicotinate D-ribonucleotide. Nicotinate D-ribonucleotide + Diphosphate + ADP + Orthophosphate <=> Nicotinate + 5-Phospho-alpha-D-ribose 1-diphosphate + ATP + H2O + H+ (R01724, EC 6.3.4.21). Catalysed by nicotinate phosphoribosyltransferase: pncB (MCAN360_0243).
